One subsystem of Model Exported from COBRA Toolbox (felipeg210303/Bacillus_GEMs_Paper), a genome-scale metabolic model of an organism or community that the file does not name: 5 reactions.

1. Acetyl-CoA:L-homoserineO-acetyltransferase, EC 2.3.1.31
   Acetyl-CoA + L-Homoserine -> O-Acetyl-L-homoserine + CoA  (cytoplasm)

2. Alkanesulfonate monooxygenase (EC 1.14.14.5)
   Reduced FMN + O2 + Taurine -> Aminoacetaldehyde + FMN + H2O + Sulfite  (cytoplasm)

3. Alkanesulfonate monooxygenase (EC 1.14.14.5)
   Ethanesulfonate + Reduced FMN + O2 -> Acetaldehyde + FMN + H2O + Sulfite  (cytoplasm)

4. Alkanesulfonate monooxygenase (EC 1.14.14.5)
   Butanesulfonate + Reduced FMN + O2 -> Butanal + FMN + H2O + Sulfite  (cytoplasm)

5. Alkanesulfonate monooxygenase (EC 1.14.14.5)
   Reduced FMN + Hexanesulfonate + O2 -> FMN + H2O + Hexanal + Sulfite  (cytoplasm)

Subsystem: Sulfur Metabolism